Pathway: Two-component system - Brucella suis VBI22
KEGG pathway bsv02020
Organism: Brucella suis VBI22 (Prokaryotes > Bacteria > Alphaproteobacteria > Brucella)
The steps and any description are KEGG's general ones. This genome's genes are matched to them by orthology.
Class: Environmental Information Processing > Signal transduction

[Interactions and regulation (reference wiring, genes placed by orthology)]
* Orthophosphate is linked to BSVBI22_A0299 [phoR] (relation type not given).
* BSVBI22_A0299 [phoR] activates phoB by phosphorylation.
* phoB induces expression of phoA.
* BSVBI22_A0343 [narL] induces expression of narG, narH, narJ and narI.
* Potassium cation is linked to BSVBI22_A1516 [envZ] (relation type not given).
* BSVBI22_A1516 [envZ] activates BSVBI22_A1515 [ompR] by phosphorylation.
* BSVBI22_A0144 [glnD] activates glnB.
* glnB activates ntrB.
* ntrB activates ntrC by phosphorylation.
* ntrC induces expression of glnA/BSVBI22_B0724 [glnA]/BSVBI22_B0760 [glnA].
* Nitrogen is linked to ntrB and ntrY (relation type not given).
* ntrY activates ntrX by phosphorylation.
* BSVBI22_A2087 [chvG] activates BSVBI22_A2086 [chvI] by phosphorylation.
* BSVBI22_A0573 [divJ] activates pleD and divK by phosphorylation.
* divK activates BSVBI22_A0612 [pleC].
* divK indirectly inhibits BSVBI22_A1035 [cckA].
* BSVBI22_A1035 [cckA] activates BSVBI22_A1592 [chpT] by phosphorylation.
* BSVBI22_A1592 [chpT] inhibits BSVBI22_B0043 [cpdR] by phosphorylation.
* BSVBI22_A1592 [chpT] activates ctrA by phosphorylation.
* BSVBI22_A0612 [pleC] activates pleD by phosphorylation.
* pleD is linked to 3',5'-Cyclic diGMP (relation type not given).
* BSVBI22_A0133 [regB] activates BSVBI22_A0137 [regA] by phosphorylation.
* BSVBI22_A0137 [regA] induces expression of cycA/BSVBI22_A0039 [CYC], BSVBI22_A1537 [UQCRFS1], petB, BSVBI22_A1535 [CYC1], ccoN, ccoO, ccoQ, ccoP, cydA, cydB and ybgT.

[Genes]
* BSVBI22_A0299: sensor histidine kinase, putative [K07636; EC 2.7.13.3]
* phoB (BSVBI22_A2139): phosphate regulon transcriptional regulatory protein Phob [K07657]
* phoA (BSVBI22_A1196): alkaline phosphatase [K01077; EC 3.1.3.1]
* BSVBI22_A2134: phosphate ABC transporter, phosphate-binding protein [K02040]
* BSVBI22_A1516: osmolarity sensor protein EnvZ, putative [K07638; EC 2.7.13.3]
* BSVBI22_A1515: transcriptional regulatory protein OmpR, putative [K07659]
* BSVBI22_A0607: serine protease [K04771; EC 3.4.21.107]
* BSVBI22_A1388: serine protease Do, putative [K04771; EC 3.4.21.107]
* BSVBI22_B0808: HlyD family secretion protein [K07799]
* BSVBI22_B1137: flagellin family protein [K02406]
* motA (BSVBI22_B0125): flagellar motor protein MotA [K02556]
* BSVBI22_A0783: cytochrome c oxidase assembly protein, putative [K02259; EC 1.17.99.9]
* dnaA (BSVBI22_A0001): chromosomal replication initiation protein [K02313]
* BSVBI22_B0579: hypothetical protein [K14205; EC 2.3.2.3]
* BSVBI22_A2087: sensor histidine kinase BvrS, putative [K14980; EC 2.7.13.3]
* BSVBI22_A2086: DNA-binding response regulator BvrR, putative [K14981]
* BSVBI22_B0164: citrate lyase, beta subunit, putative [K01644; EC 4.1.3.34]
* BSVBI22_A0343: LuxR family DNA-binding response regulator [K07684]
* narG (BSVBI22_B0295): respiratory nitrate reductase, alpha subunit [K00370; EC 1.7.5.1, 1.7.99.-]
* narH (BSVBI22_B0294): respiratory nitrate reductase, beta subunit [K00371; EC 1.7.5.1, 1.7.99.-]
* narI (BSVBI22_B0292): respiratory nitrate reductase, gamma subunit [K00374; EC 1.7.5.1, 1.7.99.-]
* narJ (BSVBI22_B0293): respiratory nitrate reductase, delta subunit [K00373]
* BSVBI22_A0144: PII uridylyl-transferase [K00990; EC 2.7.7.59]
* glnB (BSVBI22_A1001): nitrogen regulatory protein P-II [K04751]
* ntrB (BSVBI22_A1114): nitrogen regulation protein NtrB [K07708; EC 2.7.13.3]
* ntrC (BSVBI22_A1113): nitrogen regulation protein NtrC [K07712]
* glnA (BSVBI22_A1000): glutamine synthetase, type I [K01915; EC 6.3.1.2]
* BSVBI22_B0724: glutamine synthetase family protein [K01915; EC 6.3.1.2]
* BSVBI22_B0760: glutamine synthetase family protein [K01915; EC 6.3.1.2]
* ntrY (BSVBI22_A1112): nitrogen regulation protein NtrY [K13598; EC 2.7.13.3]
* ntrX (BSVBI22_A1111): nitrogen regulation protein NtrX [K13599]
* phbA-1 (BSVBI22_A1768): acetyl-CoA acetyltransferase [K00626; EC 2.3.1.9]
* phbA-2 (BSVBI22_B0444): acetyl-CoA acetyltransferase [K00626; EC 2.3.1.9]
* BSVBI22_B0786: acetyl-CoA acetyltransferase [K00626; EC 2.3.1.9]
* rpoN (BSVBI22_A0158): RNA polymerase factor sigma-54 [K03092]
* BSVBI22_A0612: sensory box histidine kinase [K07716; EC 2.7.13.3]
* pleD (BSVBI22_B0604): response regulator PleD [K02488; EC 2.7.7.65]
* BSVBI22_A0573: sensor histidine kinase [K11357; EC 2.7.13.3]
* divK (BSVBI22_B0606): polar differentiation response regulator [K11443]
* BSVBI22_A1035: sensory box histidine kinase/response regulator [K13587; EC 2.7.13.3]
* BSVBI22_A1592: hypothetical protein [K13588]
* ctrA (BSVBI22_A1593): cell cycle transcriptional regulator CtrA [K13584]
* BSVBI22_B0043: response regulator [K13589]
* BSVBI22_A0346: extracellular solute-binding protein [K11688]
* BSVBI22_A0344: hypothetical protein [K11689]
* BSVBI22_A0345: TRAP dicarboxylate transporter, DctM subunit, putative [K11690]
* BSVBI22_B0336: glutaminase [K01425; EC 3.5.1.2]
* BSVBI22_A0133: sensor histidine kinase [K15011; EC 2.7.13.3]
* BSVBI22_A0137: DNA-binding response regulator [K15012]
* BSVBI22_A1537: ubiquinol-cytochrome c reductase, iron-sulfur subunit [K00411; EC 7.1.1.8]
* petB (BSVBI22_A1536): ubiquinol-cytochrome c reductase, cytochrome b [K00412]
* BSVBI22_A1535: ubiquinol-cytochrome c reductase, cytochrome c1, putative [K00413]
* BSVBI22_A0039: cytochrome c, membrane-bound [K08738]
* cycA (BSVBI22_B0170): cytochrome c2 [K08738]
* ccoN (BSVBI22_A0364): cytochrome c oxidase, cbb3-type, subunit I [K00404; EC 7.1.1.9]
* ccoO (BSVBI22_A0363): cytochrome c oxidase, cbb3-type, subunit II [K00405]
* ccoQ (BSVBI22_A0362): cytochrome c oxidase, cbb3-type, CcoQ subunit [K00407]
* ccoP (BSVBI22_A0361): cytochrome c oxidase, cbb3-type, subunit III [K00406]
* cydA (BSVBI22_B0505): cytochrome d ubiquinol oxidase, subunit I [K00425; EC 7.1.1.7]
* cydB (BSVBI22_B0506): cytochrome d ubiquinol oxidase, subunit II [K00426; EC 7.1.1.7]
* ybgT (BSVBI22_B0507): ybgT protein [K00424; EC 7.1.1.7]
* BSVBI22_A0941: outer membrane efflux family protein [K12340]
* BSVBI22_A0779: capsule polysaccharide export protein, putative [K01991]
* BSVBI22_B0413: exopolysaccharide biosynthesis protein Bme11 [K01991]
* BSVBI22_A0083: phosphotyrosine protein phosphatase [K25307; EC 3.1.3.48]
